Starch and sucrose metabolism in an organism or community that the file does not name
Subsystem of S. cerevisiae genome-scale model (desmondlun/MOST), a genome-scale metabolic model of an organism or community that the file does not name. It holds 7 reactions.

1. 1,3-beta-glucan synthase component GSC2, EC 2.4.1.34
   UDP-glucose → 1,3-beta-D-glucan + UDP  (cytosol)

2. Glucan 1,3-beta-glucosidase 2, EC 3.2.1.58
   1,3-beta-D-glucan → alpha-D-glucose  (cytosol)

3. Glucan 1,3-beta-glucosidase, EC 3.2.1.58
   1,3-beta-D-glucan → alpha-D-glucose  (cytosol)

4. Glucan 1,3-beta-glucosidase I/II, EC 3.2.1.58
   1,3-beta-D-glucan → alpha-D-glucose  (cytosol)

5. Glucan 1,3-beta-glucosidase, EC 3.2.1.58
   1,3-beta-D-glucan → alpha-D-glucose  (cytosol)

6. 1,3-beta-D-glucan-UDP glucosyltransferase, EC 2.4.1.34
   UDP-glucose → 1,3-beta-D-glucan + UDP  (cytosol)

7. 1,3-beta-glucan synthase component FKS3, EC 2.4.1.34
   UDP-glucose → 1,3-beta-D-glucan + UDP  (cytosol)